Burkholderia.gladioli_8_model (LanCong07/maize): Nucleotide Salvage Pathway
Organism: Burkholderia gladioli
25 reactions and 5 genes.
The model file names no subsystems; reactions are grouped by the subsystem or pathway that their identifiers have in BiGG, VMH, KEGG or MetaCyc, so a group may be only a fragment of its pathway.

1. Adenylate kinase (ADK1), EC 2.7.4.3
   AMP + ATP ⇌ 2 ADP  (cytosol)

2. Adentylate kinase (GTP) (ADK3), EC 2.7.4.10, 2.7.4.4
   AMP + GTP ⇌ ADP + GDP  (cytosol)

3. AMP nucleosidase (AMPN), EC 3.2.2.4
   AMP + H2O → Adenine + Alpha-D-Ribose 5-phosphate  (cytosol)

4. Ap4A synthetase (AP4AS), EC 2.7.7
   2 ATP + H+ → P1,P4-Bis(5'-adenosyl) tetraphosphate + Diphosphate  (cytosol)
   Genes: bin1_SPAdes_re_assembly_contigs_fa_76

5. Ap4A hydrolase (AP4AH), EC 3.6.1.41
   P1,P4-Bis(5'-adenosyl) tetraphosphate + H2O → 2 ADP + 2 H+  (cytosol)

6. Cytidylate kinase (CMP) (CYTK1), EC 2.7.4.14, 2.7.4.25
   ATP + CMP ⇌ ADP + CDP  (cytosol)

7. Nucleoside-diphosphate kinase (ATP:CDP) (NDPK3), EC 2.7.4.6
   ATP + CDP ⇌ ADP + CTP  (cytosol)

8. Ribonucleoside triphosphate reductase  CTP (RNTR3), EC 1.17.4.2
   CTP + Reduced thioredoxin → DCTP + H2O + Oxidized thioredoxin  (cytosol)

9. Nucleoside-diphosphate kinase (ATP:dCDP) (NDPK7), EC 2.7.4.6
   ATP + DCDP ⇌ ADP + DCTP  (cytosol)

10. Ribonucleoside-diphosphate reductase (CDP) (RNDR3), EC 1.17.4.1
   CDP + Reduced thioredoxin → DCDP + H2O + Oxidized thioredoxin  (cytosol)
   Genes: bin1_SPAdes_re_assembly_contigs_fa_131

11. DTMP kinase (DTMPK), EC 2.7.4.12, 2.7.4.13, 2.7.4.9
   ATP + DTMP ⇌ ADP + DTDP  (cytosol)

12. Nucleoside-diphosphate kinase (ATP:dTDP) (NDPK4), EC 2.7.4.6
   ATP + DTDP ⇌ ADP + DTTP  (cytosol)

13. Guanylate kinase (GMP:ATP) (GK1), EC 2.7.4.8
   ATP + GMP ⇌ ADP + GDP  (cytosol)

14. Hypoxanthine dehydrogenase (HXAND), EC 1.17.1.4
   H2O + Hypoxanthine + Nicotinamide adenine dinucleotide → H+ + Nicotinamide adenine dinucleotide - reduced + Xanthine  (cytosol)
   Genes: bin1_SPAdes_re_assembly_contigs_fa_72 or bin1_SPAdes_re_assembly_contigs_fa_92

15. Xanthine dehydrogenase (XAND), EC 1.17.1.4
   H2O + Nicotinamide adenine dinucleotide + Xanthine → H+ + Nicotinamide adenine dinucleotide - reduced + Urate  (cytosol)
   Genes: bin1_SPAdes_re_assembly_contigs_fa_72 or bin1_SPAdes_re_assembly_contigs_fa_92

16. Nucleoside-diphosphate kinase (ATP:UDP) (NDPK2), EC 2.7.4.6
   ATP + UDP ⇌ ADP + UTP  (cytosol)

17. 5'-nucleotidase (IMP) (NTD11), EC 3.1.3.5, 3.1.3.99
   H2O + IMP → Inosine + Phosphate  (cytosol)

18. Nucleoside-triphosphatase (GTP) (NTP3), EC 3.6.1.15, 3.6.1.5, 3.6.5.1, 3.6.5.2, 3.6.5.3, 3.6.5.4, 3.6.5.5, 3.6.5.6
   GTP + H2O → GDP + H+ + Phosphate  (cytosol)
   Genes: bin1_SPAdes_re_assembly_contigs_fa_46

19. Ribonucleoside-diphosphate reductase (ADP) (RNDR1), EC 1.17.4.1
   ADP + Reduced thioredoxin → DADP + H2O + Oxidized thioredoxin  (cytosol)
   Genes: bin1_SPAdes_re_assembly_contigs_fa_131

20. Ribonucleoside-diphosphate reductase (GDP) (RNDR2), EC 1.17.4.1
   GDP + Reduced thioredoxin → DGDP + H2O + Oxidized thioredoxin  (cytosol)
   Genes: bin1_SPAdes_re_assembly_contigs_fa_131

21. Nucleoside-diphosphate kinase (ATP:dGDP) (NDPK5), EC 2.7.4.6
   ATP + DGDP ⇌ ADP + DGTP  (cytosol)

22. Ribonucleoside-diphosphate reductase (UDP) (RNDR4), EC 1.17.4.1
   Reduced thioredoxin + UDP → DUDP + H2O + Oxidized thioredoxin  (cytosol)
   Genes: bin1_SPAdes_re_assembly_contigs_fa_131

23. Uridylate kinase (dUMP) (URIDK2r), EC 2.7.4.13, 2.7.4.4, 2.7.4.9
   ATP + DUMP ⇌ ADP + DUDP  (cytosol)

24. Ribonucleoside triphosphate reductase  ATP (RNTR1), EC 1.17.4.2
   ATP + Reduced thioredoxin → DATP + H2O + Oxidized thioredoxin  (cytosol)

25. UMP kinase (UMPK), EC 2.7.4.14, 2.7.4.22, 2.7.4.4
   ATP + UMP ⇌ ADP + UDP  (cytosol)

Genes: bin1_SPAdes_re_assembly_contigs_fa_76, bin1_SPAdes_re_assembly_contigs_fa_72, bin1_SPAdes_re_assembly_contigs_fa_92, bin1_SPAdes_re_assembly_contigs_fa_46, bin1_SPAdes_re_assembly_contigs_fa_131